A KEGG organism pathway
Organism: Dokdonia sp. MED134 (Prokaryotes > Bacteria > Bacteroidota > Dokdonia)
Genes are placed on KEGG's reference pathway by orthology. The organism may not use every step.

Reaction sequence 1:
1. beta-D-Glucose 6-phosphate => D-Glucono-1,5-lactone 6-phosphate. beta-D-Glucose 6-phosphate + NADP+ <=> D-Glucono-1,5-lactone 6-phosphate + NADPH + H+ (R02736, EC 1.1.1.363, 1.1.1.49). Catalysed by glucose-6-phosphate 1-dehydrogenase: zwf (MED134_14231). Alternatively: beta-D-Glucose 6-phosphate + NAD+ <=> D-Glucono-1,5-lactone 6-phosphate + NADH + H+ (R10907, EC 1.1.1.363). Catalysed by glucose-6-phosphate 1-dehydrogenase: zwf.
2. D-Glucono-1,5-lactone 6-phosphate => 6-Phospho-D-gluconate. D-Glucono-1,5-lactone 6-phosphate + H2O <=> 6-Phospho-D-gluconate (R02035, EC 3.1.1.31). Catalysed by 6-phosphogluconolactonase: pgl (MED134_14236).
3. 6-Phospho-D-gluconate => D-Ribulose 5-phosphate. 6-Phospho-D-gluconate + NADP+ <=> D-Ribulose 5-phosphate + CO2 + NADPH + H+ (R01528, EC 1.1.1.44). Catalysed by 6-phosphogluconate dehydrogenase: gnd (MED134_14226). Alternatively: 6-Phospho-D-gluconate + NAD+ <=> D-Ribulose 5-phosphate + CO2 + NADH + H+ (R10221, EC 1.1.1.343). Catalysed by 6-phosphogluconate dehydrogenase: gnd.
4. D-Ribulose 5-phosphate <=> D-Xylulose 5-phosphate (R01529, EC 5.1.3.1). Catalysed by ribulose-phosphate 3-epimerase: rpe (MED134_12866).
5. From the product of step 3: D-Ribulose 5-phosphate <=> D-Ribose 5-phosphate. D-Ribose 5-phosphate <=> D-Ribulose 5-phosphate (R01056, EC 5.3.1.6). Catalysed by ribose 5-phosphate isomerase B: rpiB (MED134_09211).
6. D-Ribose 5-phosphate + D-Xylulose 5-phosphate <=> Sedoheptulose 7-phosphate + D-Glyceraldehyde 3-phosphate. Sedoheptulose 7-phosphate + D-Glyceraldehyde 3-phosphate <=> D-Ribose 5-phosphate + D-Xylulose 5-phosphate (R01641, EC 2.2.1.1). Catalysed by transketolase: MED134_13111, MED134_13116.
7. Sedoheptulose 7-phosphate + D-Glyceraldehyde 3-phosphate <=> D-Erythrose 4-phosphate + D-Fructose 6-phosphate (R08575, EC 2.2.1.2). Catalysed by transaldolase: talC (MED134_04234).
8. D-Erythrose 4-phosphate + D-Xylulose 5-phosphate <=> D-Fructose 6-phosphate + D-Glyceraldehyde 3-phosphate. D-Fructose 6-phosphate + D-Glyceraldehyde 3-phosphate <=> D-Erythrose 4-phosphate + D-Xylulose 5-phosphate (R01067, EC 2.2.1.1). Catalysed by transketolase: MED134_13111, MED134_13116.
9. D-Fructose 6-phosphate <=> alpha-D-Glucose 6-phosphate. alpha-D-Glucose 6-phosphate <=> D-Fructose 6-phosphate (R13199, EC 5.3.1.9). Catalysed by glucose-6-phosphate isomerase: pgi (MED134_07801).
10. alpha-D-Glucose 6-phosphate <=> beta-D-Glucose 6-phosphate (R02739, EC 5.3.1.9). Catalysed by glucose-6-phosphate isomerase: pgi.

Reaction sequence 2:
1. alpha-D-Glucose => alpha-D-Glucose 6-phosphate. Polyphosphate + alpha-D-Glucose <=> Polyphosphate + alpha-D-Glucose 6-phosphate (R02189, EC 2.7.1.63). Catalysed by polyphosphate glucokinase: MED134_04409.
2. alpha-D-Glucose 6-phosphate <=> D-Fructose 6-phosphate. Reaction R13199 (pgi), as in step 9 of reaction sequence 1.
3. D-Fructose 6-phosphate => D-Fructose 1,6-bisphosphate. ATP + D-Fructose 6-phosphate <=> ADP + D-Fructose 1,6-bisphosphate (R00756, EC 2.7.1.11). Catalysed by 6-phosphofructokinase 1: pfkA (MED134_06334).
4. D-Fructose 1,6-bisphosphate <=> Glycerone phosphate + D-Glyceraldehyde 3-phosphate (R01068, EC 4.1.2.13). Catalysed by fructose-bisphosphate aldolase, class II: fbaA (MED134_01810).
5. Glycerone phosphate <=> D-Glyceraldehyde 3-phosphate. D-Glyceraldehyde 3-phosphate <=> Glycerone phosphate (R01015, EC 5.3.1.1). Catalysed by triosephosphate isomerase (TIM): tpiA (MED134_13726).
6. D-Glyceraldehyde 3-phosphate <=> 3-Phospho-D-glyceroyl phosphate. D-Glyceraldehyde 3-phosphate + Orthophosphate + NAD+ <=> 3-Phospho-D-glyceroyl phosphate + NADH + H+ (R01061, EC 1.2.1.12). Catalysed by glyceraldehyde 3-phosphate dehydrogenase (phosphorylating): gap (MED134_01405), gapA3 (MED134_03314), gapA1 (MED134_06329).
7. 3-Phospho-D-glyceroyl phosphate <=> 3-Phospho-D-glycerate. ATP + 3-Phospho-D-glycerate <=> ADP + 3-Phospho-D-glyceroyl phosphate (R01512, EC 2.7.2.3). Catalysed by phosphoglycerate kinase: pgk (MED134_09321).
8. 3-Phospho-D-glycerate <=> 2-Phospho-D-glycerate. 2-Phospho-D-glycerate <=> 3-Phospho-D-glycerate (R01518, EC 5.4.2.12). Catalysed by 2,3-bisphosphoglycerate-independent phosphoglycerate mutase: pgm (MED134_00395).
9. 2-Phospho-D-glycerate <=> Phosphoenolpyruvate. 2-Phospho-D-glycerate <=> Phosphoenolpyruvate + H2O (R00658, EC 4.2.1.11). Catalysed by enolase 1/2/3: eno (MED134_12561).
10. Phosphoenolpyruvate => Pyruvate. ATP + Pyruvate <=> ADP + Phosphoenolpyruvate (R00200, EC 2.7.1.40). Catalysed by pyruvate kinase: pykF (MED134_09046).

Reaction sequence 3:
1. Acetyl-CoA + Oxaloacetate <=> Citrate. Citrate + CoA <=> Acetyl-CoA + H2O + Oxaloacetate (R00351, EC 2.3.3.1). Catalysed by citrate synthase: gltA (MED134_12576).
2. Citrate => Isocitrate. Citrate <=> cis-Aconitate + H2O (R01325, EC 4.2.1.3). Catalysed by aconitate hydratase A / 2-methylisocitrate dehydratase: MED134_06534. Then: Isocitrate <=> cis-Aconitate + H2O (R01900, EC 4.2.1.3). Catalysed by aconitate hydratase A / 2-methylisocitrate dehydratase: MED134_06534. Alternatively: Citrate <=> Isocitrate (R01324, EC 4.2.1.3). Catalysed by aconitate hydratase A / 2-methylisocitrate dehydratase: MED134_06534.
3. Isocitrate => 2-Oxoglutarate. Isocitrate + NADP+ <=> Oxalosuccinate + NADPH + H+ (R01899, EC 1.1.1.42). Catalysed by isocitrate dehydrogenase: icd (MED134_14141). Then: Oxalosuccinate <=> 2-Oxoglutarate + CO2 (R00268, EC 1.1.1.42). Catalysed by isocitrate dehydrogenase: icd. Alternatively: Isocitrate + NADP+ <=> 2-Oxoglutarate + CO2 + NADPH + H+ (R00267, EC 1.1.1.42). Catalysed by isocitrate dehydrogenase: icd.
4. 2-Oxoglutarate + Enzyme N6-(lipoyl)lysine => [Dihydrolipoyllysine-residue succinyltransferase] S-succinyldihydrolipoyllysine. 2-Oxoglutarate + Thiamin diphosphate <=> 3-Carboxy-1-hydroxypropyl-ThPP + CO2 (R00621, EC 1.2.4.2). Catalysed by 2-oxoglutarate dehydrogenase E1 component: sucA (MED134_07711). Then: 3-Carboxy-1-hydroxypropyl-ThPP + Enzyme N6-(lipoyl)lysine <=> [Dihydrolipoyllysine-residue succinyltransferase] S-succinyldihydrolipoyllysine + Thiamin diphosphate (R03316, EC 1.2.4.2). Catalysed by 2-oxoglutarate dehydrogenase E1 component: sucA. Alternatively: 2-Oxoglutarate + Enzyme N6-(lipoyl)lysine <=> [Dihydrolipoyllysine-residue succinyltransferase] S-succinyldihydrolipoyllysine + CO2 (R01700, EC 1.2.4.2). Catalysed by 2-oxoglutarate dehydrogenase E1 component: sucA.
5. [Dihydrolipoyllysine-residue succinyltransferase] S-succinyldihydrolipoyllysine => Succinyl-CoA + Enzyme N6-(dihydrolipoyl)lysine. Succinyl-CoA + Enzyme N6-(dihydrolipoyl)lysine <=> CoA + [Dihydrolipoyllysine-residue succinyltransferase] S-succinyldihydrolipoyllysine (R02570, EC 2.3.1.61). Catalysed by 2-oxoglutarate dehydrogenase E2 component (dihydrolipoamide succinyltransferase): MED134_02210, sucB (MED134_07706), MED134_11741.
6. Enzyme N6-(dihydrolipoyl)lysine => Enzyme N6-(lipoyl)lysine. Enzyme N6-(dihydrolipoyl)lysine + NAD+ <=> Enzyme N6-(lipoyl)lysine + NADH + H+ (R07618, EC 1.8.1.4). Catalysed by dihydrolipoyl dehydrogenase: lpdA (MED134_02820), lpd (MED134_14296).
7. Succinyl-CoA <=> Succinate. ATP + Succinate + CoA <=> ADP + Orthophosphate + Succinyl-CoA (R00405, EC 6.2.1.5). Catalysed by succinyl-CoA synthetase alpha subunit: sucD (MED134_04839); succinyl-CoA synthetase beta subunit: sucC (MED134_13701).
8. Succinate <=> Fumarate. Quinone + Succinate <=> Hydroquinone + Fumarate (R02164, EC 1.3.5.1). Catalysed by succinate dehydrogenase flavoprotein subunit: sdhA (MED134_11155); succinate dehydrogenase iron-sulfur subunit: sdhB (MED134_11160); succinate dehydrogenase cytochrome b subunit: sdhC (MED134_11150).
9. Fumarate <=> (S)-Malate. (S)-Malate <=> Fumarate + H2O (R01082, EC 4.2.1.2). Catalysed by fumarate hydratase, class II: fumC (MED134_07134).
10. (S)-Malate => Oxaloacetate. (S)-Malate + NAD+ <=> Oxaloacetate + NADH + H+ (R00342, EC 1.1.1.37). Catalysed by malate dehydrogenase: mdh (MED134_12971). Alternatively: (S)-Malate + Quinone <=> Oxaloacetate + Hydroquinone (R00361, EC 1.1.5.4). Catalysed by malate dehydrogenase (quinone): mqo (MED134_05579).

Reaction sequence 4:
1. Acetyl-CoA + Oxaloacetate <=> Citrate. Reaction R00351 (gltA), as in step 1 of reaction sequence 3.
2. Citrate => cis-Aconitate. Reaction R01325 (MED134_06534), as in step 2 of reaction sequence 3.
3. cis-Aconitate => Isocitrate. Reaction R01900 (MED134_06534), as in step 2 of reaction sequence 3.
4. Isocitrate => Glyoxylate. Isocitrate <=> Succinate + Glyoxylate (R00479, EC 4.1.3.1). Catalysed by isocitrate/methylisocitrate lyase: aceA (MED134_01780).
5. Acetyl-CoA + Glyoxylate <=> (S)-Malate. (S)-Malate + CoA <=> Acetyl-CoA + H2O + Glyoxylate (R00472, EC 2.3.3.9). Catalysed by malate synthase: aceB (MED134_01775).
6. (S)-Malate <=> Oxaloacetate. Reaction R00342 (mdh), as in step 10 of reaction sequence 3.

Reaction sequence 5:
1. Glycine + Lipoylprotein <=> [Protein]-S8-aminomethyldihydrolipoyllysine + CO2 (R03425, EC 1.4.4.2). Catalysed by glycine cleavage system P protein (glycine dehydrogenase): gcvP (MED134_12136).
2. [Protein]-S8-aminomethyldihydrolipoyllysine + Tetrahydrofolate <=> Dihydrolipoylprotein + 5,10-Methylenetetrahydrofolate + Ammonia (R04125, EC 2.1.2.10). Catalysed by glycine cleavage system T protein (aminomethyltransferase): gcvT (MED134_07299).
3. Dihydrolipoylprotein => Lipoylprotein. Dihydrolipoylprotein + NAD+ <=> Lipoylprotein + NADH + H+ (R03815, EC 1.8.1.4). Catalysed by dihydrolipoyl dehydrogenase: lpdA, lpd.
4. From the substrate of step 2: Glycine + Tetrahydrofolate => Ammonia + 5,10-Methylenetetrahydrofolate. Glycine + Tetrahydrofolate + NAD+ <=> 5,10-Methylenetetrahydrofolate + Ammonia + CO2 + NADH + H+ (R01221, EC 1.4.1.27). Catalysed by glycine cleavage system P protein (glycine dehydrogenase): gcvP; dihydrolipoyl dehydrogenase: lpdA, lpd; glycine cleavage system T protein (aminomethyltransferase): gcvT; glycine cleavage system H protein: gcvH (MED134_11461).

Reaction sequence 6 (genes listed for only part of it):
1. CO2 + D-Ribulose 1,5-bisphosphate => 3-Phospho-D-glycerate. Reaction R00024. No gene is listed for this step.
2. 3-Phospho-D-glycerate <=> 3-Phospho-D-glyceroyl phosphate. Reaction R01512 (pgk), as in step 7 of reaction sequence 2.
3. 3-Phospho-D-glyceroyl phosphate <=> D-Glyceraldehyde 3-phosphate. Reaction R01061 (gap, gapA3, gapA1), as in step 6 of reaction sequence 2.
4. D-Glyceraldehyde 3-phosphate <=> Glycerone phosphate. Reaction R01015 (tpiA), as in step 5 of reaction sequence 2.
5. D-Glyceraldehyde 3-phosphate + Glycerone phosphate <=> D-Fructose 1,6-bisphosphate. Reaction R01068 (fbaA), as in step 4 of reaction sequence 2.
6. D-Fructose 1,6-bisphosphate => D-Fructose 6-phosphate. D-Fructose 1,6-bisphosphate + H2O <=> D-Fructose 6-phosphate + Orthophosphate (R00762, EC 3.1.3.11). Catalysed by fructose-1,6-bisphosphatase I: fbp (MED134_08276).
7. D-Fructose 6-phosphate + D-Glyceraldehyde 3-phosphate <=> D-Erythrose 4-phosphate + D-Xylulose 5-phosphate. Reaction R01067 (MED134_13111, MED134_13116), as in step 8 of reaction sequence 1.
8. D-Erythrose 4-phosphate + Glycerone phosphate => Sedoheptulose 1,7-bisphosphate. Sedoheptulose 1,7-bisphosphate <=> Glycerone phosphate + D-Erythrose 4-phosphate (R01829, EC 4.1.2.13). Catalysed by fructose-bisphosphate aldolase, class II: fbaA.
9. From the product of step 7: D-Erythrose 4-phosphate + D-Fructose 6-phosphate <=> Sedoheptulose 7-phosphate + D-Glyceraldehyde 3-phosphate. Reaction R08575 (talC), as in step 7 of reaction sequence 1.
10. From the product of step 8: Sedoheptulose 1,7-bisphosphate => Sedoheptulose 7-phosphate. Reaction R01845. No gene is listed for this step.
11. Sedoheptulose 7-phosphate + D-Glyceraldehyde 3-phosphate <=> D-Ribose 5-phosphate + D-Xylulose 5-phosphate. Reaction R01641 (MED134_13111, MED134_13116), as in step 6 of reaction sequence 1.
12. D-Ribose 5-phosphate <=> D-Ribulose 5-phosphate. Reaction R01056 (rpiB), as in step 5 of reaction sequence 1.
13. From the product of step 11: D-Xylulose 5-phosphate <=> D-Ribulose 5-phosphate. Reaction R01529 (rpe), as in step 4 of reaction sequence 1.
14. D-Ribulose 5-phosphate => D-Ribulose 1,5-bisphosphate. Reaction R01523. No gene is listed for this step.

Reaction sequence 7 (genes listed for only part of it):
1. Glycine => L-Serine. 5,10-Methylenetetrahydrofolate + Glycine + H2O <=> Tetrahydrofolate + L-Serine (R00945, EC 2.1.2.1). Catalysed by glycine hydroxymethyltransferase: glyA (MED134_06589).
2. L-Serine => Hydroxypyruvate. L-Serine + Glyoxylate <=> Hydroxypyruvate + Glycine (R00588, EC 2.6.1.45). Catalysed by alanine-glyoxylate transaminase / serine-glyoxylate transaminase / serine-pyruvate transaminase: MED134_01785.
3. Hydroxypyruvate => D-Glycerate. Reaction R01388. No gene is listed for this step.
4. D-Glycerate => 2-Phospho-D-glycerate. Reaction R08572. No gene is listed for this step.
5. 2-Phospho-D-glycerate <=> Phosphoenolpyruvate. Reaction R00658 (eno), as in step 9 of reaction sequence 2.
6. Phosphoenolpyruvate => Oxaloacetate. Orthophosphate + Oxaloacetate <=> H2O + Phosphoenolpyruvate + CO2 (R00345, EC 4.1.1.31). Catalysed by phosphoenolpyruvate carboxylase: ppc (MED134_06089).
7. Oxaloacetate <=> (S)-Malate. Reaction R00342 (mdh), as in step 10 of reaction sequence 3.
8. (S)-Malate => L-Malyl-CoA. Reaction R01256. No gene is listed for this step.
9. L-Malyl-CoA <=> Glyoxylate. Reaction R00473. No gene is listed for this step.
10. Glyoxylate => Glycine. Reaction R00588 (MED134_01785), as in step 2 of reaction sequence 7.

Reaction sequence 8 (genes listed for only part of it):
1. D-Gluconic acid => 2-Dehydro-3-deoxy-D-gluconate. Reaction R01538. No gene is listed for this step.
2. 2-Dehydro-3-deoxy-D-gluconate => 2-Dehydro-3-deoxy-6-phospho-D-gluconate. ATP + 2-Dehydro-3-deoxy-D-gluconate <=> ADP + 2-Dehydro-3-deoxy-6-phospho-D-gluconate (R01541, EC 2.7.1.45). Catalysed by 2-dehydro-3-deoxygluconokinase: kdgK (MED134_10625).
3. 2-Dehydro-3-deoxy-6-phospho-D-gluconate <=> D-Glyceraldehyde 3-phosphate + Pyruvate (R05605, EC 4.1.2.14). Catalysed by 2-dehydro-3-deoxyphosphogluconate aldolase / (4S)-4-hydroxy-2-oxoglutarate aldolase: eda (MED134_10620).
4. D-Glyceraldehyde 3-phosphate <=> 3-Phospho-D-glyceroyl phosphate. Reaction R01061 (gap, gapA3, gapA1), as in step 6 of reaction sequence 2.
5. 3-Phospho-D-glyceroyl phosphate <=> 3-Phospho-D-glycerate. Reaction R01512 (pgk), as in step 7 of reaction sequence 2.

Reaction sequence 9 (genes listed for only part of it):
1. 3-Phospho-D-glycerate => 3-Phosphonooxypyruvate. 3-Phospho-D-glycerate + NAD+ <=> 3-Phosphonooxypyruvate + NADH + H+ (R01513, EC 1.1.1.95). Catalysed by D-3-phosphoglycerate dehydrogenase / 2-oxoglutarate reductase: serA1 (MED134_04354), serA3 (MED134_08336).
2. 3-Phosphonooxypyruvate => O-Phospho-L-serine. O-Phospho-L-serine + 2-Oxoglutarate <=> 3-Phosphonooxypyruvate + L-Glutamate (R04173, EC 2.6.1.52). Catalysed by phosphoserine aminotransferase: serC (MED134_04359).
3. O-Phospho-L-serine => L-Serine. Reaction R00582. No gene is listed for this step.

Reaction sequence 10 (genes listed for only part of it):
1. Propanoyl-CoA => (S)-Methylmalonyl-CoA. Reaction R01859. No gene is listed for this step.
2. (S)-Methylmalonyl-CoA => (R)-Methylmalonyl-CoA. (R)-Methylmalonyl-CoA <=> (S)-Methylmalonyl-CoA (R02765, EC 5.1.99.1). Catalysed by methylmalonyl-CoA/ethylmalonyl-CoA epimerase: MED134_00615.
3. (R)-Methylmalonyl-CoA <=> Succinyl-CoA (R00833, EC 5.4.99.2). Catalysed by methylmalonyl-CoA mutase: MED134_07726, MED134_07736.

Further reactions:
  Acetyl-CoA => Malonyl-CoA. ATP + Acetyl-CoA + HCO3- <=> ADP + Orthophosphate + Malonyl-CoA (R00742, EC 6.4.1.2). Catalysed by acetyl-CoA carboxylase, biotin carboxylase subunit: accC (MED134_00655); acetyl-CoA carboxylase carboxyl transferase subunit alpha: accA (MED134_01520); acetyl-CoA carboxylase carboxyl transferase subunit beta: accD (MED134_01805); acetyl-CoA carboxylase biotin carboxyl carrier protein: accB (MED134_00650).
  Crotonoyl-CoA <=> (S)-3-Hydroxybutanoyl-CoA. (S)-3-Hydroxybutanoyl-CoA <=> Crotonoyl-CoA + H2O (R03026, EC 4.2.1.150). Catalysed by short-chain-enoyl-CoA hydratase: MED134_08736.
  (S)-3-Hydroxybutanoyl-CoA <=> Acetoacetyl-CoA. (S)-3-Hydroxybutanoyl-CoA + NAD+ <=> Acetoacetyl-CoA + NADH + H+ (R01975, EC 1.1.1.35). Catalysed by 3-hydroxyacyl-CoA dehydrogenase: fadB (MED134_06229).
  Acetoacetyl-CoA <=> Acetyl-CoA. 2 Acetyl-CoA <=> CoA + Acetoacetyl-CoA (R00238, EC 2.3.1.9). Catalysed by acetyl-CoA C-acetyltransferase: phbA (MED134_05379).
  (2S)-Ethylmalonyl-CoA <=> (2R)-Ethylmalonyl-CoA (R09979, EC 5.1.99.1). Catalysed by methylmalonyl-CoA/ethylmalonyl-CoA epimerase: MED134_00615.
  Pyruvate => Oxaloacetate. ATP + Pyruvate + HCO3- <=> ADP + Orthophosphate + Oxaloacetate (R00344, EC 6.4.1.1). Catalysed by pyruvate carboxylase: pyc (MED134_06244).
  Glyoxylate + L-Glutamate => 2-Oxoglutarate + Glycine. Glycine + 2-Oxoglutarate <=> Glyoxylate + L-Glutamate (R00372, EC 2.6.1.44). Catalysed by alanine-glyoxylate transaminase / serine-glyoxylate transaminase / serine-pyruvate transaminase: MED134_01785.
  Glyoxylate => Glycine. L-Alanine + Glyoxylate <=> Pyruvate + Glycine (R00369, EC 2.6.1.44). Catalysed by alanine-glyoxylate transaminase / serine-glyoxylate transaminase / serine-pyruvate transaminase: MED134_01785.
  Acetate => Acetyl-CoA. ATP + Acetate + CoA <=> AMP + Diphosphate + Acetyl-CoA (R00235, EC 6.2.1.1). Catalysed by acetyl-CoA synthetase: acs (MED134_07946).
  10-Formyltetrahydrofolate => 5,10-Methenyltetrahydrofolate. 5,10-Methenyltetrahydrofolate + H2O <=> 10-Formyltetrahydrofolate + H+ (R01655, EC 3.5.4.9). Catalysed by methylenetetrahydrofolate dehydrogenase (NADP+) / methenyltetrahydrofolate cyclohydrolase: folD (MED134_03884).
  5,10-Methenyltetrahydrofolate => 5,10-Methylenetetrahydrofolate. 5,10-Methylenetetrahydrofolate + NADP+ <=> 5,10-Methenyltetrahydrofolate + NADPH (R01220, EC 1.5.1.5). Catalysed by methylenetetrahydrofolate dehydrogenase (NADP+) / methenyltetrahydrofolate cyclohydrolase: folD.
  5,10-Methylenetetrahydrofolate => 5-Methyltetrahydrofolate. 5-Methyltetrahydrofolate + NAD+ <=> 5,10-Methylenetetrahydrofolate + NADH + H+ (R07168, EC 1.5.1.54). Catalysed by methylenetetrahydrofolate reductase (NADH): metF (MED134_00255).
  Oxaloacetate => Phosphoenolpyruvate. ATP + Oxaloacetate <=> ADP + Phosphoenolpyruvate + CO2 (R00341, EC 4.1.1.49). Catalysed by phosphoenolpyruvate carboxykinase (ATP): pckA (MED134_10331).
  (S)-Malate <=> Pyruvate + CO2. (S)-Malate + NADP+ <=> Pyruvate + CO2 + NADPH + H+ (R00216, EC 1.1.1.40). Catalysed by malate dehydrogenase (oxaloacetate-decarboxylating)(NADP+): MED134_11446.
  L-Serine => O-Acetyl-L-serine. L-Serine + Acetyl-CoA <=> O-Acetyl-L-serine + CoA (R00586, EC 2.3.1.30). Catalysed by serine O-acetyltransferase: cysE1 (MED134_12821), cysE3 (MED134_13661).
  D-Ribose 5-phosphate <=> 5-Phospho-alpha-D-ribose 1-diphosphate. ATP + D-Ribose 5-phosphate <=> AMP + 5-Phospho-alpha-D-ribose 1-diphosphate (R01049, EC 2.7.6.1). Catalysed by ribose-phosphate pyrophosphokinase: prsA (MED134_08406).
  (Z)-But-2-ene-1,2,3-tricarboxylate <=> (2S,3R)-3-Hydroxybutane-1,2,3-tricarboxylate. (2S,3R)-3-Hydroxybutane-1,2,3-tricarboxylate <=> (Z)-But-2-ene-1,2,3-tricarboxylate + H2O (R04425, EC 4.2.1.99). Catalysed by aconitate hydratase A / 2-methylisocitrate dehydratase: MED134_06534.
  Pyruvate => Acetyl-CoA. Pyruvate + CoA + NAD+ <=> Acetyl-CoA + CO2 + NADH + H+ (R00209, EC 1.2.1.104). Catalysed by pyruvate dehydrogenase E1 component subunit alpha: pdhA (MED134_12066); pyruvate dehydrogenase E1 component subunit beta: pdhB (MED134_00135); dihydrolipoyl dehydrogenase: lpdA, lpd; pyruvate dehydrogenase E2 component (dihydrolipoyllysine-residue acetyltransferase): pdhC (MED134_12071).
  (S)-3-Hydroxybutanoyl-CoA <=> Acetoacetyl-CoA. (S)-3-Hydroxybutanoyl-CoA + NADP+ <=> Acetoacetyl-CoA + NADPH + H+ (R01976, EC 1.1.1.157). Catalysed by 3-hydroxybutyryl-CoA dehydrogenase: MED134_02185, MED134_11696.
  2-Oxoglutarate => Succinyl-CoA. 2-Oxoglutarate + CoA + NAD+ <=> Succinyl-CoA + CO2 + NADH + H+ (R08549, EC 1.2.1.105). Catalysed by 2-oxoglutarate dehydrogenase E1 component: sucA; dihydrolipoyl dehydrogenase: lpdA, lpd; 2-oxoglutarate dehydrogenase E2 component (dihydrolipoamide succinyltransferase): MED134_02210, sucB, MED134_11741.
  alpha-D-Glucose 6-phosphate <=> beta-D-Fructose 6-phosphate (R02740, EC 5.3.1.9). Catalysed by glucose-6-phosphate isomerase: pgi.
  L-Serine => Ammonia + Pyruvate. L-Serine <=> Pyruvate + Ammonia (R00220, EC 4.3.1.17, 4.3.1.19). Catalysed by L-serine dehydratase: sdaA (MED134_12011); threonine dehydratase: ilvA (MED134_02585).
  D-Gluconic acid => 6-Phospho-D-gluconate. ATP + D-Gluconic acid <=> ADP + 6-Phospho-D-gluconate (R01737, EC 2.7.1.12). Catalysed by gluconokinase: gntK (MED134_04529).

This pathway is Carbon metabolism - Dokdonia sp. MED134.
KEGG pathway dok01200
Class: Pathway map

Carbon metabolism is the most basic aspect of life. This map presents an overall view of central carbon metabolism, where the number of carbons is shown for each compound denoted by a circle, excluding a cofactor (CoA, CoM, THF, or THMPT) that is replaced by an asterisk. The map contains carbon utilization pathways of glycolysis (map00010), pentose phosphate pathway (map00030), and citrate cycle (map00020), and six known carbon fixation pathways (map00710 and map00720) as well as some pathways of methane metabolism (map00680). The six carbon fixation pathways are: (1) reductive pentose phosphate cycle (Calvin cycle) in plants and cyanobacteria that perform oxygenic photosynthesis, (2) reductive citrate cycle in photosynthetic green sulfur bacteria and some chemolithoautotrophs, (3) 3-hydroxypropionate bi-cycle in photosynthetic green nonsulfur bacteria, two variants of 4-hydroxybutyrate pathways in Crenarchaeota called (4) hydroxypropionate-hydroxybutyrate cycle and (5) dicarboxylate-hydroxybutyrate cycle, and (6) reductive acetyl-CoA pathway in methanogenic bacteria.

Modules complete in this genome:
  Citrate cycle, first carbon oxidation, oxaloacetate => 2-oxoglutarate (M00010)
  Citrate cycle, second carbon oxidation, 2-oxoglutarate => oxaloacetate (M00011)
  Glyoxylate cycle (M00012)
  Glycolysis, core module involving three-carbon compounds (M00002)
  Pentose phosphate pathway (Pentose phosphate cycle) (M00004)
  PRPP biosynthesis, ribose-5P => PRPP (M00005)
  Pentose phosphate pathway, oxidative phase, glucose-6P => ribulose-5P (M00006)
  Glycolysis (Embden-Meyerhof pathway), glucose => pyruvate (M00001)
  Pentose phosphate pathway, non-oxidative phase, fructose-6P => ribose-5P (M00007)
  Citrate cycle (TCA cycle, Krebs cycle) (M00009)
  Glycine cleavage system (M00621)
  CAM (Crassulacean acid metabolism), dark (M00168)
  Pyruvate oxidation, pyruvate => acetyl-CoA (M00307)
